Pathway: Carbon fixation pathways in prokaryotes - Pseudoalteromonas sp. A25
KEGG pathway psaz00720
Organism: Pseudoalteromonas sp. A25 (Prokaryotes > Bacteria > other Gammaproteobacteria > Pseudoalteromonas)
Genes are placed on KEGG's reference pathway by orthology. The organism may not use every step.
Class: Metabolism > Energy metabolism

Carbon fixation is an important pathway for autotrophs living in various environments. Plants and cyanobacteria fix CO2 as organic compounds using solar energy mainly by the reductive pentose phosphate cycle (also called Calvin cycle, Calvin-Benson cycle, or Calvin-Benson-Bassham cycle). There are, at least, five additional carbon fixation pathways known to exist in autotrophic bacteria and archaea, which differ in reducing compounds, energy source, and oxygen sensitivity of enzymes. (i) The reductive citric acid cycle (Arnon-Buchanan cycle) is found in microaerophiles and anaerobes, such as green sulfur bacteria. In one complete turn of this cycle, four molecules of CO2 are fixed by the enzymes that are sensitive to oxygen, resulting in the production of one molecule of oxaloacetate, which is itself an intermediate of the cycle. (ii) The reductive acetyl-CoA pathway (Wood-Ljungdahl pathway) is found in strictly anaerobic bacteria and archaea (Proteobacteria, Planctomycetes, Spirochaetes, and Euryarchaeota), some of which are methane-forming. A bifunctional enzyme, carbon monoxide dehydrogenase/acetyl-CoA synthase, catalyzes the reactions from CO2 to CO and from CO2 to a methyl group, and then to generate acetyl-CoA. (iii) The 3-hydroxypropionate bicycle is found in some green non-sulphur bacteria of the family Chloroflexaceae. In one complete turn of this bicycle, three molecules of bicarbonate are converted into one molecule of pyruvate. In addition, this bicycle provides the secondary benefit of useful intermediates for biosynthesis: acetyl-CoA, glyoxylate, and succinyl-CoA. (iv) The hydroxypropionate-hydroxybutyrate cycle is found in aerobic Crenarchaeota, Acidianus, Metallosphaera, and Sulfolobales. Some of the intermediates and the carboxylation reactions are the same as in the 3-hydroxypropionate bicycle. One complete turn of this cycle generates two molecules of acetyl-CoA, one of which is reutilized in the the cycle and the other is removed for cell material biosynthesis. (v) The dicarboxylate-hydroxybutyrate cycle was named after its intermediates: succinate (a kind of dicarboxylate) and hydroxybutyrate. This cycle has been found only in Ignicoccus hospitals, a strictly anaerobic hyperthermophilic archaea. Recent genome study suggests that this cycle may exist in Desulfurococcales (to which Ignicoccus belongs) and Thermoproteales (a taxon close to the origin of archaea). The first half of the cycle, from acetyl-CoA to succinate-CoA, corresponds to the reductive citric acid cycle and the latter half of the cycle, from succinate-CoA to two molecules of acetyl-CoA, corresponds to the hydroxypropionate-hydroxybutyrate cycle.

Phosphate acetyltransferase-acetate kinase pathway, acetyl-CoA => acetate (module M00579, complete in this genome):
(1) Acetyl-CoA <=> Acetyl phosphate. Acetyl-CoA + Orthophosphate <=> CoA + Acetyl phosphate (R00230, EC 2.3.1.8). Catalysed by phosphate acetyltransferase: PA25_13600.
(2) Acetyl phosphate <=> Acetate. ATP + Acetate <=> ADP + Acetyl phosphate (R00315, EC 2.7.2.1). Catalysed by acetate kinase: ackA (PA25_13610).

Reductive citrate cycle (Arnon-Buchanan cycle) (module M00173, partly present):
(1) Acetyl-CoA => Pyruvate. Reaction R01196 or R10866. No gene is listed for this step.
(2) Pyruvate => Phosphoenolpyruvate. ATP + Pyruvate + H2O <=> AMP + Phosphoenolpyruvate + Orthophosphate (R00199, EC 2.7.9.2). Catalysed by pyruvate, water dikinase: ppsA (PA25_39320).
(3) Phosphoenolpyruvate => Oxaloacetate. Orthophosphate + Oxaloacetate <=> H2O + Phosphoenolpyruvate + CO2 (R00345, EC 4.1.1.31). Catalysed by phosphoenolpyruvate carboxylase: ppc (PA25_34160).
(4) Oxaloacetate => (S)-Malate. (S)-Malate + NAD+ <=> Oxaloacetate + NADH + H+ (R00342, EC 1.1.1.37). Catalysed by malate dehydrogenase: mdh (PA25_25900).
(5) (S)-Malate <=> Fumarate. (S)-Malate <=> Fumarate + H2O (R01082, EC 4.2.1.2). Catalysed by fumarate hydratase, class I: PA25_20490; fumarate hydratase, class II: fumC (PA25_00340).
(6) Fumarate <=> Succinate. Quinone + Succinate <=> Hydroquinone + Fumarate (R02164, EC 1.3.5.1). Catalysed by succinate dehydrogenase flavoprotein subunit: sdhA (PA25_17680); succinate dehydrogenase iron-sulfur subunit: sdhB (PA25_17670); succinate dehydrogenase cytochrome b subunit: sdhC (PA25_17700); succinate dehydrogenase membrane anchor subunit: sdhD (PA25_17690).
(7) Succinate => Succinyl-CoA. ATP + Succinate + CoA <=> ADP + Orthophosphate + Succinyl-CoA (R00405, EC 6.2.1.5). Catalysed by succinyl-CoA synthetase alpha subunit: PA25_17630; succinyl-CoA synthetase beta subunit: sucC (PA25_17640).
(8) Succinyl-CoA => 2-Oxoglutarate. Reaction R01197. No gene is listed for this step.
(9) 2-Oxoglutarate => Isocitrate. Isocitrate + NADP+ <=> 2-Oxoglutarate + CO2 + NADPH + H+ (R00267, EC 1.1.1.42). Catalysed by isocitrate dehydrogenase: PA25_14110.
(10) Isocitrate => cis-Aconitate. Isocitrate <=> cis-Aconitate + H2O (R01900, EC 4.2.1.3). Catalysed by aconitate hydratase: PA25_01120; aconitate hydratase 2 / 2-methylisocitrate dehydratase: PA25_30520.
(11) cis-Aconitate => Citrate. Citrate <=> cis-Aconitate + H2O (R01325, EC 4.2.1.3). Catalysed by aconitate hydratase: PA25_01120; aconitate hydratase 2 / 2-methylisocitrate dehydratase: PA25_30520.
(12) Citrate => (3S)-Citryl-CoA. Reaction R01322. No gene is listed for this step.
(13) (3S)-Citryl-CoA => Oxaloacetate + Acetyl-CoA. Reaction R00354. No gene is listed for this step.

Further reactions:
- Acetyl-CoA => Malonyl-CoA. ATP + Acetyl-CoA + HCO3- <=> ADP + Orthophosphate + Malonyl-CoA (R00742, EC 6.4.1.2). Catalysed by acetyl-CoA carboxylase, biotin carboxylase subunit: PA25_29480; acetyl-CoA carboxylase carboxyl transferase subunit alpha: accA (PA25_22580); acetyl-CoA carboxylase carboxyl transferase subunit beta: accD (PA25_21650); acetyl-CoA carboxylase biotin carboxyl carrier protein: accB (PA25_29470).
- Acetoacetyl-CoA => Acetyl-CoA. 2 Acetyl-CoA <=> CoA + Acetoacetyl-CoA (R00238, EC 2.3.1.9). Catalysed by acetyl-CoA C-acetyltransferase: ivdA (PA25_14360).
- 10-Formyltetrahydrofolate => 5,10-Methenyltetrahydrofolate. 5,10-Methenyltetrahydrofolate + H2O <=> 10-Formyltetrahydrofolate + H+ (R01655, EC 3.5.4.9). Catalysed by methylenetetrahydrofolate dehydrogenase (NADP+) / methenyltetrahydrofolate cyclohydrolase: folD (PA25_10060).
- 5,10-Methenyltetrahydrofolate => 5,10-Methylenetetrahydrofolate. 5,10-Methylenetetrahydrofolate + NADP+ <=> 5,10-Methenyltetrahydrofolate + NADPH (R01220, EC 1.5.1.5). Catalysed by methylenetetrahydrofolate dehydrogenase (NADP+) / methenyltetrahydrofolate cyclohydrolase: folD.
- Acetate => Acetyl-CoA. ATP + Acetate + CoA <=> AMP + Diphosphate + Acetyl-CoA (R00235, EC 6.2.1.1). Catalysed by acetyl-CoA synthetase: acsA (PA25_27360).

Modules complete in this genome:
- Phosphate acetyltransferase-acetate kinase pathway, acetyl-CoA => acetate (M00579)
